glycolysis II (from fructose 6-phosphate) in an organism or community that the file does not name
Subsystem of filtered-Reactions.tbl (DriesClose/Validation-PaRMMoSaHN), a genome-scale metabolic model of an organism or community that the file does not name. It holds 38 reactions and 12 genes.

1. 2-phospho-D-glycerate hydro-lyase (phosphoenolpyruvate-forming) (rxn00459_c0), EC 4.2.1.11
   2-Phospho-D-glycerate <=> H2O + Phosphoenolpyruvate  (cytosol)
   Genes: KMAKEL_01770 or KMAKEL_20325

2. ATP:pyruvate 2-O-phosphotransferase (rxn00148_c0), EC 2.7.1.40
   H+ + ADP + Phosphoenolpyruvate => Pyruvate + ATP  (cytosol)
   Genes: KMAKEL_13510

3. ATP:pyruvate,water phosphotransferase (rxn00147_c0), EC 2.7.9.2
   Pyruvate + H2O + ATP => 3 H+ + Phosphate + AMP + Phosphoenolpyruvate  (cytosol)

4. GTP:pyruvate 2-O-phosphotransferase (rxn00304_c0), EC 2.7.1.40
   H+ + Phosphoenolpyruvate + GDP => Pyruvate + GTP  (cytosol)
   Genes: KMAKEL_13510

5. CTP:pyruvate 2-O-phosphotransferase (rxn00411_c0), EC 2.7.1.40
   H+ + Phosphoenolpyruvate + CDP => Pyruvate + CTP  (cytosol)
   Genes: KMAKEL_13510

6. CTP:D-fructose-6-phosphate 1-phosphotransferase (rxn00554_c0), EC 2.7.1.11
   CTP + D-fructose-6-phosphate => H+ + CDP + D-fructose-1,6-bisphosphate  (cytosol)
   Genes: KMAKEL_06365 or KMAKEL_07600

7. D-Fructose-1,6-bisphosphate 1-phosphohydrolase (rxn00549_c0), EC 3.1.3.11
   H2O + D-fructose-1,6-bisphosphate => Phosphate + D-fructose-6-phosphate  (cytosol)
   Genes: KMAKEL_03050

8. ATP:D-fructose-6-phosphate 1-phosphotransferase (rxn00545_c0), EC 2.7.1.11
   ATP + D-fructose-6-phosphate => H+ + ADP + D-fructose-1,6-bisphosphate  (cytosol)
   Genes: KMAKEL_06365 or KMAKEL_07600

9. D-fructose-1,6-bisphosphate D-glyceraldehyde-3-phosphate-lyase (glycerone-phosphate-forming) (rxn00786_c0), EC 4.1.2.13, 4.1.2.7
   D-fructose-1,6-bisphosphate <=> Glycerone-phosphate + Glyceraldehyde3-phosphate  (cytosol)
   Genes: KMAKEL_03410

10. D-glyceraldehyde-3-phosphate aldose-ketose-isomerase (rxn00747_c0), EC 5.3.1.1
   Glyceraldehyde3-phosphate <=> Glycerone-phosphate  (cytosol)
   Genes: KMAKEL_15715

11. Sedoheptulose 1,7-bisphosphate D-glyceraldehyde-3-phosphate-lyase (rxn01334_c0), EC 4.1.2.13, 4.1.2.7
   Sedoheptulose 1,7-bisphosphate <=> Glycerone-phosphate + D-Erythrose4-phosphate  (cytosol)
   Genes: KMAKEL_03410

12. D-Fructose 1-phosphate D-glyceraldehyde-3-phosphate-lyase (rxn01870_c0), EC 4.1.2.13, 4.1.2.7
   D-fructose-1-phosphate <=> Glycerone-phosphate + D-Glyceraldehyde  (cytosol)
   Genes: KMAKEL_03410

13. beta-D-fructose-1,6-bisphosphate D-glyceraldehyde-3-phosphate-lyase (glycerone-phosphate-forming) (rxn15116_c0), EC 4.1.2.13, 4.1.2.7
   1,6-di-O-phosphonato-beta-D-fructofuranose <=> Glycerone-phosphate + Glyceraldehyde3-phosphate  (cytosol)
   Genes: KMAKEL_03410

14. D-Glyceraldehyde-3-phosphate:NAD+ oxidoreductase(phosphorylating) (rxn00781_c0), EC 1.2.1.12
   Phosphate + NAD + Glyceraldehyde3-phosphate <=> H+ + NADH + 1,3-Bisphospho-D-glycerate  (cytosol)
   Genes: KMAKEL_15705

15. ATP:3-phospho-D-glycerate 1-phosphotransferase (rxn01100_c0), EC 2.7.2.3
   ATP + 3-Phosphoglycerate <=> ADP + 1,3-Bisphospho-D-glycerate  (cytosol)
   Genes: KMAKEL_15710

16. UTP:D-fructose-6-phosphate 1-phosphotransferase (rxn00556_c0), EC 2.7.1.11
   UTP + D-fructose-6-phosphate => H+ + UDP + D-fructose-1,6-bisphosphate  (cytosol)
   Genes: KMAKEL_06365 or KMAKEL_07600

17. ITP:D-fructose-6-phosphate 1-phosphotransferase (rxn00557_c0), EC 2.7.1.11
   ITP + D-fructose-6-phosphate => H+ + IDP + D-fructose-1,6-bisphosphate  (cytosol)
   Genes: KMAKEL_06365 or KMAKEL_07600

18. ITP:pyruvate 2-O-phosphotransferase (rxn00517_c0), EC 2.7.1.40
   H+ + Phosphoenolpyruvate + IDP => Pyruvate + ITP  (cytosol)
   Genes: KMAKEL_13510

19. ITP:Sedoheptulose 7-phosphate 1-phosphotransferase (rxn01348_c0), EC 2.7.1.11
   ITP + Sedoheptulose7-phosphate => H+ + IDP + Sedoheptulose 1,7-bisphosphate  (cytosol)
   Genes: KMAKEL_06365 or KMAKEL_07600

20. ITP:D-Tagatose 6-phosphate 1-phosphotransferase (rxn02317_c0), EC 2.7.1.11
   ITP + D-Tagatose 6-phosphate => H+ + IDP + D-Tagatose 1,6-biphosphate  (cytosol)
   Genes: KMAKEL_06365 or KMAKEL_07600

21. ITP:D-fructose-6-phosphate 1-phosphotransferase (rxn15066_c0), EC 2.7.1.11
   ITP + 6-O-phosphonato-beta-D-fructofuranose => H+ + IDP + 1,6-di-O-phosphonato-beta-D-fructofuranose  (cytosol)
   Genes: KMAKEL_06365 or KMAKEL_07600

22. beta-D-Fructose 1,6-bisphosphate 1-phosphohydrolase (rxn15494_c0), EC 3.1.3.11
   H2O + 1,6-di-O-phosphonato-beta-D-fructofuranose => Phosphate + 6-O-phosphonato-beta-D-fructofuranose  (cytosol)
   Genes: KMAKEL_03050

23. CTP:D-fructose-6-phosphate 1-phosphotransferase (rxn15063_c0), EC 2.7.1.11
   CTP + 6-O-phosphonato-beta-D-fructofuranose => H+ + CDP + 1,6-di-O-phosphonato-beta-D-fructofuranose  (cytosol)
   Genes: KMAKEL_06365 or KMAKEL_07600

24. Fructose-bisphosphatase (rxn33589_c0), EC 3.1.3.11
   H2O + 1,6-di-O-phosphonato-beta-D-fructofuranose => Phosphate + D-fructose-6-phosphate  (cytosol)
   Genes: KMAKEL_03050

25. UTP:D-fructose-6-phosphate 1-phosphotransferase (rxn15065_c0), EC 2.7.1.11
   UTP + 6-O-phosphonato-beta-D-fructofuranose => H+ + UDP + 1,6-di-O-phosphonato-beta-D-fructofuranose  (cytosol)
   Genes: KMAKEL_06365 or KMAKEL_07600

26. ATP:D-fructose-6-phosphate 1-phosphotransferase (rxn15493_c0), EC 2.7.1.11
   ATP + 6-O-phosphonato-beta-D-fructofuranose => H+ + ADP + 1,6-di-O-phosphonato-beta-D-fructofuranose  (cytosol)
   Genes: KMAKEL_06365 or KMAKEL_07600

27. CTP:Sedoheptulose 7-phosphate 1-phosphotransferase (rxn01346_c0), EC 2.7.1.11
   CTP + Sedoheptulose7-phosphate => H+ + CDP + Sedoheptulose 1,7-bisphosphate  (cytosol)
   Genes: KMAKEL_06365 or KMAKEL_07600

28. CTP:D-Tagatose 6-phosphate 1-phosphotransferase (rxn02315_c0), EC 2.7.1.11
   CTP + D-Tagatose 6-phosphate => H+ + CDP + D-Tagatose 1,6-biphosphate  (cytosol)
   Genes: KMAKEL_06365 or KMAKEL_07600

29. UTP:pyruvate 2-O-phosphotransferase (rxn00460_c0), EC 2.7.1.40
   H+ + UDP + Phosphoenolpyruvate => Pyruvate + UTP  (cytosol)
   Genes: KMAKEL_13510

30. UTP:Sedoheptulose 7-phosphate 1-phosphotransferase (rxn01347_c0), EC 2.7.1.11
   UTP + Sedoheptulose7-phosphate => H+ + UDP + Sedoheptulose 1,7-bisphosphate  (cytosol)
   Genes: KMAKEL_06365 or KMAKEL_07600

31. UTP:D-Tagatose 6-phosphate 1-phosphotransferase (rxn02316_c0), EC 2.7.1.11
   UTP + D-Tagatose 6-phosphate => H+ + UDP + D-Tagatose 1,6-biphosphate  (cytosol)
   Genes: KMAKEL_06365 or KMAKEL_07600

32. dATP:pyruvate 2-O-phosphotransferase (rxn00840_c0), EC 2.7.1.40
   H+ + Phosphoenolpyruvate + dADP => Pyruvate + dATP  (cytosol)
   Genes: KMAKEL_13510

33. dGTP:pyruvate 2-O-phosphotransferase (rxn01354_c0), EC 2.7.1.40
   H+ + Phosphoenolpyruvate + dGDP => Pyruvate + dGTP  (cytosol)
   Genes: KMAKEL_13510

34. NTP:pyruvate O2-phosphotransferase (rxn01667_c0), EC 2.7.1.40
   H+ + Phosphoenolpyruvate + NDP => Pyruvate + NTP  (cytosol)
   Genes: KMAKEL_13510

35. 2-Phospho-D-glycerate 2,3-phosphomutase (rxn01106_c0), EC 5.4.2.12
   2-Phospho-D-glycerate <=> 3-Phosphoglycerate  (cytosol)
   Genes: KMAKEL_15750

36. ATP:Sedoheptulose 7-phosphate 1-phosphotransferase (rxn01343_c0), EC 2.7.1.11
   ATP + Sedoheptulose7-phosphate => H+ + ADP + Sedoheptulose 1,7-bisphosphate  (cytosol)
   Genes: KMAKEL_06365 or KMAKEL_07600

37. ATP:D-tagatose-6-phosphate 1-phosphotransferase (rxn02314_c0), EC 2.7.1.11
   ATP + D-Tagatose 6-phosphate => H+ + ADP + D-Tagatose 1,6-biphosphate  (cytosol)
   Genes: KMAKEL_06365 or KMAKEL_07600 or KMAKEL_17860

38. 3-Phospho-D-erythronate hydro-lyase (rxn02936_c0), EC 4.2.1.11
   3-Phospho-D-erythronate <=> H2O + Phosphoenol-4-deoxy-3-tetrulosonate  (cytosol)
   Genes: KMAKEL_01770 or KMAKEL_20325